357244.4 (emmamglass/PATHGENN): One carbon pool by folate
Organism: Orientia tsutsugamushi str. Boryong
5 reactions and 5 genes.
The model file names no subsystems; reactions are grouped by the subsystem or pathway that their identifiers have in BiGG, VMH, KEGG or MetaCyc, so a group may be only a fragment of its pathway.
The model names genes by KEGG entries, such as hae:halTADL_2309. These are probably homologs, not this organism's own genes.

reaction | equation | compartment | EC | gene rule | PMID
RXN-6321 | 5-Formyltetrahydrofolate + H+ => 5-10-Methenyltetrahydrofolate + H2O | cytosol | 2.1.2.10 | hae:halTADL_2309 | -
Methenyltetrahydrofolate Cyclohydrolase | H+ + 10-Formyltetrahydrofolate <=> H2O + 5-10-Methenyltetrahydrofolate | cytosol | 3.5.4.9 | ots:OTBS_1842 | -
Methylenetetrahydrofolate Dehydrogenase (Nadp+) | NADPH + 5-10-Methenyltetrahydrofolate <=> NADP + 5-10-Methylenetetrahydrofolate | cytosol | 1.5.1.5 | ots:OTBS_1842 | -
5-Formyltetrahydrofolate Cyclo-Ligase | ATP + 5-Formyltetrahydrofolate => ADP + Phosphate + 5-10-Methenyltetrahydrofolate | cytosol | 6.3.3.2 | ots:OTBS_1540 | -
10-Formyltetrahydrofolate:L-methionyl-tRNA N-formyltransferase | 10-Formyltetrahydrofolate + L-Methionyl-tRNA <=> N-Formylmethionyl-tRNA + H+ + Tetrahydrofolate | cytosol | 2.1.2.9 | tmr:Tmar_0918 or ots:OTBS_1848 | -